Pyruvate metabolism - Bacillus sp. A260
KEGG pathway baaz00620
Organism: Bacillus sp. A260 (Prokaryotes > Bacteria > Bacilli > Bacillus)
The steps and any description are KEGG's general ones. This genome's genes are matched to them by orthology.
Only part of this genome's gene assignments is listed here.
Class: Metabolism > Carbohydrate metabolism

## Pyruvate oxidation, pyruvate => acetyl-CoA (module M00307, complete in this genome)
1) Pyruvate + Thiamin diphosphate => 2-(alpha-Hydroxyethyl)thiamine diphosphate. Pyruvate + Thiamin diphosphate <=> 2-(alpha-Hydroxyethyl)thiamine diphosphate + CO2 (R00014, EC 1.2.4.1). Catalysed by pyruvate dehydrogenase E1 component subunit alpha: pdhA (GD442_19130); pyruvate dehydrogenase E1 component subunit beta: pdhB (GD442_19125).
2) 2-(alpha-Hydroxyethyl)thiamine diphosphate + Enzyme N6-(lipoyl)lysine <=> [Dihydrolipoyllysine-residue acetyltransferase] S-acetyldihydrolipoyllysine + Thiamin diphosphate (R03270, EC 1.2.4.1). Catalysed by pyruvate dehydrogenase E1 component subunit alpha: pdhA; pyruvate dehydrogenase E1 component subunit beta: pdhB.
3) [Dihydrolipoyllysine-residue acetyltransferase] S-acetyldihydrolipoyllysine <=> Acetyl-CoA + Enzyme N6-(dihydrolipoyl)lysine. Acetyl-CoA + Enzyme N6-(dihydrolipoyl)lysine <=> CoA + [Dihydrolipoyllysine-residue acetyltransferase] S-acetyldihydrolipoyllysine (R02569, EC 2.3.1.12). Catalysed by pyruvate dehydrogenase E2 component (dihydrolipoyllysine-residue acetyltransferase): pdhC (GD442_19120).
  Alternative to steps 1-3: Pyruvate => Acetyl-CoA. Pyruvate + CoA + NAD+ <=> Acetyl-CoA + CO2 + NADH + H+ (R00209, EC 1.2.1.104). Catalysed by pyruvate dehydrogenase E1 component subunit alpha: pdhA; pyruvate dehydrogenase E1 component subunit beta: pdhB; dihydrolipoyl dehydrogenase: lpdA (GD442_12980), lpdA (GD442_19115), lpdA (GD442_20100); pyruvate dehydrogenase E2 component (dihydrolipoyllysine-residue acetyltransferase): pdhC.
4) Enzyme N6-(dihydrolipoyl)lysine <=> Enzyme N6-(lipoyl)lysine. Enzyme N6-(dihydrolipoyl)lysine + NAD+ <=> Enzyme N6-(lipoyl)lysine + NADH + H+ (R07618, EC 1.8.1.4). Catalysed by dihydrolipoyl dehydrogenase: lpdA.

## Phosphate acetyltransferase-acetate kinase pathway, acetyl-CoA => acetate (module M00579, complete in this genome)
1) Acetyl-CoA <=> Acetyl phosphate. Acetyl-CoA + Orthophosphate <=> CoA + Acetyl phosphate (R00230, EC 2.3.1.8). Catalysed by phosphate acetyltransferase: pta (GD442_26300).
2) Acetyl phosphate <=> Acetate. ATP + Acetate <=> ADP + Acetyl phosphate (R00315, EC 2.7.2.1). Catalysed by acetate kinase: ackA (GD442_22765).

## Further reactions
  Oxaloacetate <=> (S)-Malate. (S)-Malate + NAD+ <=> Oxaloacetate + NADH + H+ (R00342, EC 1.1.1.37). Catalysed by malate dehydrogenase: mdh (GD442_22535).
  Acetyl-CoA + Formate <=> Pyruvate. Acetyl-CoA + Formate <=> CoA + Pyruvate (R00212, EC 2.3.1.54). Catalysed by formate C-acetyltransferase: pflB (GD442_02510).
  Acetate <=> Acetyl adenylate. ATP + Acetate <=> Diphosphate + Acetyl adenylate (R00316, EC 6.2.1.1). Catalysed by acetyl-CoA synthetase: acsA (GD442_22880).
  Acetyl adenylate <=> Acetyl-CoA. Acetyl adenylate + CoA <=> AMP + Acetyl-CoA (R00236, EC 6.2.1.1). Catalysed by acetyl-CoA synthetase: acsA.
  Acetyl-CoA => Acetoacetyl-CoA. 2 Acetyl-CoA <=> CoA + Acetoacetyl-CoA (R00238, EC 2.3.1.9). Catalysed by acetyl-CoA C-acetyltransferase: GD442_26100.
  Pyruvate => Oxaloacetate. ATP + Pyruvate + HCO3- <=> ADP + Orthophosphate + Oxaloacetate (R00344, EC 6.4.1.1). Catalysed by pyruvate carboxylase: pyc (GD442_19000).
  Acetyl-CoA => Malonyl-CoA. ATP + Acetyl-CoA + HCO3- <=> ADP + Orthophosphate + Malonyl-CoA (R00742, EC 6.4.1.2). Catalysed by acetyl-CoA carboxylase biotin carboxyl carrier protein: GD442_11920.
  Acetyl-CoA => alpha-Isopropylmalate. alpha-Isopropylmalate + CoA <=> Acetyl-CoA + 3-Methyl-2-oxobutanoic acid + H2O (R01213, EC 2.3.3.13). Catalysed by 2-isopropylmalate synthase: leuA (GD442_06835).
  Oxaloacetate <=> Phosphoenolpyruvate. ATP + Oxaloacetate <=> ADP + Phosphoenolpyruvate + CO2 (R00341, EC 4.1.1.49). Catalysed by phosphoenolpyruvate carboxykinase (ATP): pckA (GD442_23390).
  (S)-Malate <=> Fumarate. (S)-Malate <=> Fumarate + H2O (R01082, EC 4.2.1.2). Catalysed by fumarate hydratase, class I: fumA (GD442_02395); fumarate hydratase, class II: fumC (GD442_08410).
  Acetaldehyde <=> Acetyl-CoA. Acetaldehyde + CoA + NAD+ <=> Acetyl-CoA + NADH + H+ (R00228, EC 1.2.1.10). Catalysed by acetaldehyde dehydrogenase / alcohol dehydrogenase: adhE (GD442_21440).
  Ethanol <=> Acetaldehyde. Ethanol + NAD+ <=> Acetaldehyde + NADH + H+ (R00754, EC 1.1.1.1). Catalysed by acetaldehyde dehydrogenase / alcohol dehydrogenase: adhE.

## Modules complete in this genome
  Phosphate acetyltransferase-acetate kinase pathway, acetyl-CoA => acetate (M00579)
  Pyruvate oxidation, pyruvate => acetyl-CoA (M00307)
